Mergem of iYO844 translated to bigg (mergem v1.1.0) (felipeg210303/GEMcompare), a genome-scale metabolic model of an organism or community that the file does not name: subsystems with one or two reactions
The model file names no subsystems; reactions are grouped by the subsystem or pathway that their identifiers have in BiGG, VMH, KEGG or MetaCyc, so a group may be only a fragment of its pathway.

Methionine and cysteine metabolism
1. 2-hydroxy-3-keto-5-methylthiopentenyl-1-phosphate phophatase (R_HMR_5387)
   2h3k5m + h2o -> 12d3k5m + h + pi  (cytoplasm)
   Genes: BG13283

Nitrogen metabolism
1. glutamate synthase (NADPH) (R_GLUS_nadph), EC 1.4.1.13
   akg + gln-L + h + nadph -> 2 glu-L + nadp  (cytoplasm)
   Genes: BG12594 and BG10811
2. formamidase (FORA), EC 3.5.1.49
   frmd + h2o -> for + nh4  (cytoplasm)

Urea cycle/amino group metabolism
1. N-acetyl-g-glutamyl-phosphate reductase (R_AGPRim), EC 1.2.1.38
   acg5sa + nadp + pi <-> acg5p + h + nadph  (cytoplasm)
   Genes: BG10191

Glycine, serine and threonine metabolism;Lysine biosynthesis
1. homoserine dehydrogenase (NADPH) (R_HSDH), EC 1.1.1.3
   hom-L + nadp <-> aspsa + h + nadph  (cytoplasm)
   Genes: BG10460
2. aspartate-semialdehyde dehydrogenase (R_ASADH), EC 1.2.1.11
   aspsa + nadp + pi <-> 4pasp + h + nadph  (cytoplasm)
   Genes: BG10783

Amino acid metabolism: Lysine biosynthesis
1. diaminopimelate epimerase (DAPEP_h)
   26dap-LL <-> 26dap-M  (cytoplasm)
   Genes: BG14048

Murein Recycling
1. D-alanyl-aminopeptidase (R_ALAALAD), EC 3.4.13.22
   alaala + h2o -> 2 ala-D  (extracellular)
   Genes: BG10842

Glutamate metabolism;Nitrogen metabolism;Arginine and proline metabolism
1. glutamate dehydrogenase (NAD) (GDH), EC 1.4.1.2, 1.4.1.3, 1.4.1.4
   glu-L + h2o + nad -> akg + h + nadh + nh4  (cytoplasm)
   Genes: BG11435 or BG10621

Phenylalanine, tyrosine and tryptophan biosynthesis
1. anthranilate synthase (R_ATNS), EC 4.1.3.27
   chor + gln-L -> anth + glu-L + h + pyr  (cytoplasm)
   Genes: BG10287 and BG10138
2. 3-dehydroquinate dehydratase (R_DQDH), EC 4.2.1.10
   3dhq <-> 3dhsk + h2o  (cytoplasm)
   Genes: BG10538

Tyrosine, Tryptophan, and Phenylalanine Metabolism
1. anthranilate phosphoribosyltransferase (R_ANPRT), EC 2.4.2.18
   anth + prpp -> ppi + pran  (cytoplasm)
   Genes: BG10288

Tyrosine metabolism
1. tyrosine transaminase (TYRTAim), EC 2.6.1.1, 2.6.1.5, 2.6.1.57
   akg + tyr-L <-> 34hpp + glu-L  (cytoplasm)
   Genes: BG10292 or BG12602

Methionine Metabolism
1. cystathionine b-synthase (CYSTS_1), EC 2.5.1, 2.5.1.48
   hcys-L + ser-L -> cysth-L + h2o  (cytoplasm)
   Genes: BG12290
2. O-succinylhomoserine lyase (elimination) (R_SHSL4r), EC 2.5.1.48, 4.2.99.9, 4.3.1
   h2o + suchms -> 2obut + h + nh4 + succ  (cytoplasm)
   Genes: BG13162

Amino acid metabolism: Glycine, Serine and Threonine metabolism
1. 3-phosphoserine aminotransferase (R_PSAT_m), EC 2.6.1.52
   3php + glu-L <-> akg + pser-L  (cytoplasm)
   Genes: BG12673

Cysteine metabolism;Sulfur metabolism
1. serine O-acetyltransferase (R_SAT), EC 2.3.1.30
   accoa + ser-L <-> acser + coa  (cytoplasm)
   Genes: BG10155

D-Alanine metabolism
1. D-amino acid oxidase (DALAOXx), EC 1.4.3.19, 1.4.3.3
   ala-D + h2o + o2 -> h2o2 + nh4 + pyr  (cytoplasm)
   Genes: BG13147

Methionine metabolism;Urea cycle and metabolism of amino groups
1. spermidine synthase (APAPTm), EC 2.5.1.16
   ametam + ptrc -> 5mta + h + spmd  (cytoplasm)
   Genes: BG12460

Amino acid metabolism: Proline and Arginine metabolism
1. ornithine transacetylase (R_GACT_h)
   acorn + glu-L <-> acglu + orn-L  (cytoplasm)
   Genes: BG10192

Inositol Metabolism
1. methylmalonate-semialdehyde dehydrogenase (malonic semialdehyde) (R_MMSAD3), EC 1.2.1, 1.2.1.18, 1.2.1.27
   coa + msa + nad -> accoa + co2 + nadh  (cytoplasm)
   Genes: BG11117

Glycine and Serine Metabolism
1. phosphoserine phosphatase (L-serine) (PSP_Lpp), EC 3.1.3.3
   h2o + pser-L -> pi + ser-L  (cytoplasm)
   Genes: BG10736

Biosynthesis of steroids
1. 4-(cytidine 5'-diphospho)-2-C-methyl-D-erythritol kinase (CMK_h), EC 2.7.1.148
   4c2me + atp -> 2p4c2me + adp + h  (cytoplasm)
   Genes: BG10109
2. dimethylallyltranstransferase (R_GPPSh), EC 2.5.1.1
   dmpp + ipdp -> grdp + ppi  (cytoplasm)
   Genes: BG11714

Starch and sucrose metabolism
1. Maltodextrin glucosidase (maltohexaose) (R_RE0935E), EC 3.2.1.20
   h2o + malthx -> glc-D + maltpt  (cytoplasm)
   Genes: BG12421
2. maltose-6'-phosphate glucosidase (R_MAL6PG), EC 3.2.1.122
   h2o + malt6p -> g6p + glc-D  (cytoplasm)
   Genes: BG11839

Glyoxylate Metabolism
1. glyoxalate carboligase (R_GLXCL), EC 4.1.1.47
   2 glx + h -> 2h3opp + co2  (cytoplasm)
   Genes: BG12063

Anaplerotic Reactions
1. methylisocitrate lyase (R_MCITL2m), EC 4.1.3.30
   micit <-> pyr + succ  (cytoplasm)
   Genes: BG11720

Citric Acid Cycle
1. citrate synthase (CSm), EC 2.3.3.1, 2.3.3.16, 2.3.3.3
   accoa + h2o + oaa -> cit + coa + h  (cytoplasm)
   Genes: BG10854 or BG10855

TCA cycle;Carbon fixation;CO2 fixation
1. malate dehydrogenase (R_MDHh), EC 1.1.1.299, 1.1.1.37
   mal-L + nad <-> h + nadh + oaa  (cytoplasm)
   Genes: BG11386

Ascorbate and aldarate metabolism
1. aldehyde dehydrogenase (D-Glucuronolactone, NADH) (R_GLACO), EC 1.2.1.3
   glcurn + 2 h2o + nad -> glcr + 3 h + nadh  (cytoplasm)
   Genes: BG11903 or BG12582 or BG11355

Lysine degradation
1. aldehyde dehydrogenase (methylmalonate semialdehyde, NAD) (ALDH_1)
   h2o + mmalsa + nad -> 2 h + mmal + nadh  (cytoplasm)
   Genes: BG12582 or BG11903 or BG11355

Galactose metabolism
1. galactokinase (GALK_c)
   atp + gal -> adp + gal1p + h  (cytoplasm)
   Genes: BG10581

Glycerophospholipid metabolism
1. Glycerophosphodiester phosphodiesterase (Glycerophosphoglycerol) (GPDDA3), EC 3.1.4.46
   g3pg + h2o -> glyc3p + glyc + h  (cytoplasm)
   Genes: BG10646
2. glycerol kinase (GLYKm), EC 2.7.1.30
   atp + glyc -> adp + glyc3p + h  (cytoplasm)
   Genes: BG10187

Raffinose Metabolism
1. invertase, cytoplasmic (R_RAFH), EC 3.2.1.26
   h2o + raffin -> fru + melib  (cytoplasm)
   Genes: BG10596

Central Metabolism
1. 3-oxoacid CoA-transferase (Succinyl-CoA: acetoacetate) (OCOAT1), EC 2.8.3.5
   acac + succoa <-> aacoa + succ  (cytoplasm)
   Genes: BG11154 and BG11153

Pentose and glucuronate interconversions
1. D-ribulokinase (RBK_Dr), EC 2.7.1.16, 2.7.1.47
   atp + rbl-D -> adp + h + ru5p-D  (cytoplasm)
   Genes: BG11905

Glycolysis/Gluconeogenesis/Entner-Doudoroff pathway
1. glucose-6-phosphate isomerase (PGI_h), EC 5.3.1.9
   g6p <-> f6p  (cytoplasm)
   Genes: BG12366
2. pyruvate kinase (R_PYK_h), EC 2.7.1.40
   adp + h + pep -> atp + pyr  (cytoplasm)
   Genes: BG12661

Propanoate metabolism
1. Phosphate acetyltransferase (R_PCPPTm), EC 2.3.1.222, 2.3.1.8
   pi + ppcoa <-> coa + ppap  (cytoplasm)
   Genes: BG10634

Aminosugar metabolism
1. UDP-N-acetylglucosamine 4-epimerase (UAG4Ei), EC 5.1.3.2, 5.1.3.7
   uacgam -> uacgala  (cytoplasm)
   Genes: BG11837 or BG13829
2. Hexosaminidase (R_r0013), EC 3.2.1.52
   chitob + h2o -> 2 acgam  (cytoplasm)
   Genes: BG10455

Cell wall
1. glycerol teichoic acid (n=45), unlinked, glucose substituted (R_TECA3S45)
   45 cdpglyc + h2o + uacgam + uacmam + 45 udpg -> 45 cmp + gtca3-45_BS + 91 h + 46 udp + ump  (cytoplasm)
   Genes: BG10450 or BG10451 or BG10724 or BG12684 or BG11205 or BG11191 or BG10725
2. lipoteichoic acid synthesis (n=24), unliked, D-alanine substituted (R_LIPO3S24_BS)
   2400 ala-D + 2400 atp + 2400 cdpglyc + d12dg_BS + 2400 h2o -> 2400 amp + 2400 cmp + 4800 h + lipo3-24_BS + 2400 ppi  (cytoplasm)
   Genes: BG10551 or BG10550 or BG10548 or BG10549

Cell Wall/Membrane/Envelope Metabolism
1. UDP-N-acetylglucosamine diphosphorylase (UAGDP_1)
   acgam1p + h + utp <-> ppi + uacgam  (cytoplasm)
   Genes: BG10113

Teichoic acid biosynthesis
1. trans-hexaprenyltranstransferase (R_HEXTT), EC 2.5.1.-
   hexdp + ipdp -> hepdp + ppi  (cytoplasm)
   Genes: BG10279 and BG10281

Pantothenate and CoA biosynthesis
1. 3-methyl-2-oxobutanoate hydroxymethyltransferase (R_MTMOHT), EC 2.1.2.11
   3mob + h2o + mlthf -> 2dhp + thf  (cytoplasm)
   Genes: BG11519

NAD Metabolism
1. nicotinate phosphoribosyltransferase (r0391)
   nicrnt + ppi <-> h + nac + prpp  (cytoplasm)
   Genes: BG13966

Ubiquinone and other terpenoid-quinone biosynthesis
1. naphthoate synthase (NPHSr)
   sbzcoa -> coa + dhna  (cytoplasm)
   Genes: BG10686
2. 2-succinyl-6-hydroxy-2,4-cyclohexadiene-1-carboxylate synthase (2S6HCC)
   akg + h + ichor -> 2shchc + co2 + pyr  (cytoplasm)
   Genes: BG10683

Biosynthesis of steroids: Ubiquinone/Terpenoid-quinone biosynthesis
1. O-succinylbenzoate-CoA synthase (R_SUCBZS_h), EC 4.2.1.113
   2shchc -> h2o + sucbz  (cytoplasm)
   Genes: BG13847

Riboflavin metabolism
1. 5-amino-6-(5-phosphoribosylamino)uracil reductase (R_AUNOR), EC 1.1.1.193
   5apru + h + nadph -> 5aprbu + nadp  (cytoplasm)
   Genes: BG10518
2. GTP cyclohydrolase II (R_GTPDH)
   gtp + 3 h2o -> 25dhpp + for + 2 h + ppi  (cytoplasm)
   Genes: BG10520

Coenzymes and prosthetic groups
1. Biotin synthase (R_BTS_1), EC 2.8.1.6
   dtbt + 2 s -> btn + h2s + h  (cytoplasm)
   Genes: BG11525

Cofactor biosynthesis: Biotin biosynthesis
1. dethiobiotin synthase (R_DBTS_m), EC 6.3.3.3
   atp + co2 + dann -> adp + dtbt + 3 h + pi  (cytoplasm)
   Genes: BG11526

Heme Biosynthesis
1. Heme B synthesis reaction (R_FCLTm), EC 4.99.1.1
   fe2 + ppp9 -> h + pheme  (cytoplasm)
   Genes: BG10430

COA SYNTHESIS
1. phosphopantothenoylcysteine decarboxylase (r0614), EC 4.1.1.36
   4ppcys + h -> co2 + pan4p  (cytoplasm)
   Genes: BG13388

Terpenoid backbone biosynthesis
1. 1-hydroxy-2-methyl-2-(E)-butenyl 4-diphosphate reductase (ipdp) (IPDPS2)
   h2mb4p + h + nadh -> h2o + ipdp + nad  (cytoplasm)
   Genes: BG11662

Fatty acid elongation
1. b-ketoacyl synthetase (palmitate, n-C16:0) (R_KAS8), EC 2.3.1.41, 2.3.1.85
   accoa + 20 h + 7 malcoa + 14 nadph -> 7 co2 + 8 coa + 6 h2o + hdca + 14 nadp  (cytoplasm)
   Genes: BG12496 or BG13128 or BG11535 or BG12221 or BG13048 or BG11836 or BG13152 or BG13128 or BG11535 or BG11225 or BG11836

Fatty acid biosynthesis
1. fatty-acid--CoA ligase (hexadecanoate) (R_FACOAL160p), EC 6.2.1.3
   atp + coa + hdca <-> amp + pmtcoa + ppi  (cytoplasm)
   Genes: BG13064 or BG11946 or BG13057 or BG13460

Tryptophan metabolism
1. 3-hydroxyacyl-CoA dehydratase (3-hydroxybutanoyl-CoA) (ECOAH1x), EC 4.2.1.150, 4.2.1.17, 4.2.1.55
   3hbycoa <-> b2coa + h2o  (cytoplasm)
   Genes: BG13457 or BG12331

Lipid Metabolism
1. Glycerophosphodiester phosphodiesterase (sn-Glycero-3-phosphocholine) (R_GPDDA1_1)
   g3pc + h2o -> chol + glyc3p + h  (cytoplasm)
   Genes: BG10646
2. alkaline phosphatase (ALKP_1)
   dhap + h2o <-> dha + pi  (cytoplasm)
   Genes: BG10697 or BG10183

Biosynthesis of steroids: Terpenoid backbone synthesis
1. farnesyltranstransferase (R_GGPS_h)
   frdp + ipdp -> ggdp + ppi  (cytoplasm)

Quinone Biosynthesis
1. trans-pentaprenyltranstransferase (PPTTm), EC 2.5.1.-
   ipdp + pendp -> hexdp + ppi  (cytoplasm)

Oxidative Phosphorylation
1. nitrate reductase (NO3R2pp)
   2 h [cytoplasm] + mql7 [cytoplasm] + no3 [cytoplasm] -> h2o [cytoplasm] + 2 h [extracellular] + mqn7 [cytoplasm] + no2 [cytoplasm]
   Genes: (BG11094 and BG11095) or (BG11082 and BG11083 and BG11081)

Transport, Lysosomal
1. ATP synthase (four protons for one ATP) (ATPasel), EC 3.6.3.14
   adp [cytoplasm] + 4 h [extracellular] + pi [cytoplasm] <-> atp [cytoplasm] + h2o [cytoplasm] + 3 h [cytoplasm]
   Genes: BG10816 and BG10822 and BG10819 and BG10817 and BG10820 and BG10815 and BG10814 and BG10818 and BG10821
2. L-alanine transport in via proton symport (R_ALAt2rL)
   ala-L [extracellular] + h [extracellular] -> ala-L [cytoplasm] + h [cytoplasm]
   Genes: BG13784 or BG11798 or BG12752

Membrane bioenergetics
1. cytochrome-c oxidase (H+/e- = 2) (R_CYOO3), EC 1.9.3.1
   2 focytc [cytoplasm] + 6 h [cytoplasm] + 0.5 o2 [cytoplasm] -> 2 ficytc [cytoplasm] + h2o [cytoplasm] + 4 h [extracellular]
   Genes: BG10218 and BG10217 and BG10216 and BG10215
2. Heme O synthase (HEMEOS_1), EC 2.5.1.-
   frdp + h2o + pheme -> h + hemeO + ppi  (cytoplasm)
   Genes: BG10214 or BG13183

Pyrimidine metabolism
1. deoxyuridine kinase (ATP:Deoxyuridine) (DURIK1m), EC 2.7.1.145, 2.7.1.21
   atp + duri -> adp + dump + h  (cytoplasm)
   Genes: BG10419

ROS Detoxification
1. catalase (R_CAT), EC 1.11.1.21, 1.11.1.6
   2 h2o2 -> 2 h2o + o2  (cytoplasm)
   Genes: BG10849 or BG11102 or BG11945

Biomass and maintenance functions
1. ATP maintenance requirment (R_ATPM), EC 3.6.1.15, 3.6.1.3, 3.6.1.5
   atp + h2o -> adp + h + pi  (cytoplasm) Closed in the default model.

Phosphate and sulfur
1. FMN-dependent monooxygenase (hexanesulfonate) (FDMO3_1)
   fmnRD + hexs + o2 -> fmn + h2o + h + hxal + so3  (cytoplasm)
   Genes: BG10658

Sulfur metabolism
1. FMN-dependent monooxygenase (sulfoacetate) (R_FDMO5)
   fmnRD + o2 + sula -> fmn + glx + h2o + h + so3  (cytoplasm)
   Genes: BG10658

Transport, Vacuolar
1. L-isoleucine transport in via proton symport (ILEt7)
   h [extracellular] + ile-L [extracellular] -> h [cytoplasm] + ile-L [cytoplasm]
   Genes: BG11918 or (BG11916 and BG11915) or BG12573

Transport, Outer Membrane Porin
1. iron (III) transport (R_FE3tex)
   fe3 [extracellular] -> fe3 [cytoplasm]
   Genes: BG10575 and BG10573 and BG10574

Transport, eyespot
1. acetate transport in/out via proton symport (ACts)
   ac [extracellular] + h [extracellular] <-> ac [cytoplasm] + h [cytoplasm]

Inorganic Ion Transport and Metabolism
1. iron (II) transport via ABC system (FE2abcpp)
   atp [cytoplasm] + fe2 [extracellular] + h2o [cytoplasm] -> adp [cytoplasm] + fe2 [cytoplasm] + h [cytoplasm] + pi [cytoplasm]
   Genes: BG10837 or BG10836 or BG10835

Transport, cytosol
1. formate transport in via proton symport (FORt_c)
   for [extracellular] + h [extracellular] <-> for [cytoplasm] + h [cytoplasm]
   Genes: BG12296

Transport, mitochondria
1. Uric acid permease (R_URATEtm)
   h [extracellular] + urate [extracellular] -> h [cytoplasm] + urate [cytoplasm]
   Genes: BG13984 or BG13985
2. Na+/malate symporter (MAL_na_tm)
   mal-L [extracellular] + na1 [extracellular] -> mal-L [cytoplasm] + na1 [cytoplasm]
   Genes: BG12353

Intracellular source/sink
1. L-proline transport in via proton symport (SK_pro__L_c)
   h [extracellular] + pro-L [extracellular] -> h [cytoplasm] + pro-L [cytoplasm]
   Genes: BG12013 or BG13535 or BG12641 or BG13891

Transport, Nuclear
1. phosphate transport in/out via proton symporter (R_PIt2n)
   h [extracellular] + pi [extracellular] <-> h [cytoplasm] + pi [cytoplasm]
   Genes: BG13226

2PG transport
1. D-Glycerate 2-phosphate transport in/out via proton symport (R_2PGt6)
   2pg [extracellular] + h [extracellular] <-> 2pg [cytoplasm] + h [cytoplasm]

Transport, Golgi Apparatus
1. H2O transport via diffusion (R_H2Otg)
   h2o [extracellular] <-> h2o [cytoplasm]